Beta oxidation of even-chain fatty acids (mitochondrial) in Homo sapiens
Subsystem of blankName (saracardoso/Metabolic_Models), a genome-scale metabolic model of Homo sapiens. It holds 59 reactions and 13 genes.

1. MAR03107, EC 1.3.8.7, 1.3.8.8, 1.3.8.9, 1.3.99.-
   docosanoyl-CoA + FAD → (2E)-docosenoyl-CoA + FADH2  (mitochondria)
   Genes: ACADVL or ACADL or ACADM or ACAD9

2. MAR03108, EC 4.2.1.17
   (2E)-docosenoyl-CoA + H2O → 3-hydroxydocosanoyl-CoA  (mitochondria)
   Genes: HADHA and EHHADH and ECHS1

3. MAR03109, EC 1.1.1.35, 1.1.1.211
   3-hydroxydocosanoyl-CoA + NAD+ → 3-oxodocosanoyl-CoA + H+ + NADH  (mitochondria)
   Genes: HSD17B10 and HADHA and HADH

4. MAR03110, EC 2.3.1.16, 1.1.1.211
   3-oxodocosanoyl-CoA + CoA → acetyl-CoA + eicosanoyl-CoA  (mitochondria)
   Genes: HADHA and HADHB and ACAA2

5. MAR03111, EC 1.3.8.7, 1.3.8.8, 1.3.8.9, 1.3.99.-
   eicosanoyl-CoA + FAD → (2E)-eicosenoyl-CoA + FADH2  (mitochondria)
   Genes: ACADVL or ACADL or ACADM or ACAD9

6. MAR03112, EC 4.2.1.17
   (2E)-eicosenoyl-CoA + H2O → 3-hydroxyeicosanoyl-CoA  (mitochondria)
   Genes: HADHA and EHHADH and ECHS1

7. MAR03113, EC 1.1.1.35, 1.1.1.211
   3-hydroxyeicosanoyl-CoA + NAD+ → 3-oxoeicosanoyl-CoA + H+ + NADH  (mitochondria)
   Genes: HSD17B10 and HADHA and HADH

8. MAR03114, EC 2.3.1.16, 1.1.1.211
   3-oxoeicosanoyl-CoA + CoA → acetyl-CoA + stearoyl-CoA  (mitochondria)
   Genes: HADHA and HADHB and ACAA2

9. MAR03115, EC 1.3.8.7, 1.3.8.8, 1.3.8.9, 1.3.99.-
   FAD + stearoyl-CoA → (2E)-octadecenoyl-CoA + FADH2  (mitochondria)
   Genes: ACADVL or ACADL or ACADM or ACAD9 Closed in the default model.

10. MAR03116, EC 4.2.1.17
   (2E)-octadecenoyl-CoA + H2O → 3-hydroxyoctadecanoyl-CoA  (mitochondria)
   Genes: HADHA and EHHADH and ECHS1
   Rhea 35349, 35347; KEGG R07760

11. MAR03117, EC 1.1.1.35, 1.1.1.211
   3-hydroxyoctadecanoyl-CoA + NAD+ → 3-oxooctadecanoyl-CoA + H+ + NADH  (mitochondria)
   Genes: HSD17B10 and HADHA and HADH
   Rhea 35276, 35275

12. MAR03118, EC 2.3.1.16, 1.1.1.211
   3-oxooctadecanoyl-CoA + CoA → acetyl-CoA + palmitoyl-CoA  (mitochondria)
   Genes: HADHA and HADHB and ACAA2

13. MAR03121, EC 1.3.8.7, 1.3.8.8, 1.3.8.9, 1.3.99.-
   FAD + palmitoyl-CoA → (2E)-hexadecenoyl-CoA + FADH2  (mitochondria)
   Genes: ACADVL or ACADL or ACADM or ACAD9
   Evidence: PMID 13295225, 1540149
   KEGG R01279; MetaNetX MNXR125070 Closed in the default model.

14. MAR03122, EC 4.2.1.17
   (2E)-hexadecenoyl-CoA + H2O → (S)-3-hydroxyhexadecanoyl-CoA  (mitochondria)
   Genes: HADHA and EHHADH and ECHS1
   Evidence: PMID 8012501, 8188243, 1550553
   KEGG R04738; MetaNetX MNXR105372, MNXR97892

15. MAR03123, EC 1.1.1.35, 1.1.1.211
   (S)-3-hydroxyhexadecanoyl-CoA + NAD+ → 3-oxopalmitoyl-CoA + H+ + NADH  (mitochondria)
   Genes: HSD17B10 and HADHA and HADH
   Evidence: PMID 10231530, 10329704, 1550553, 1651711, 7150615, 8188243, 8687463, 9553139
   KEGG R04737; MetaNetX MNXR100548, MNXR105371

16. MAR03125, EC 2.3.1.16, 1.1.1.211
   3-oxopalmitoyl-CoA + CoA → acetyl-CoA + myristoyl-CoA  (mitochondria)
   Genes: HADHA and HADHB and ACAA2
   Evidence: PMID 10706581, 1121274, 1679347, 3194209, 6378901, 8241273
   KEGG R03991; MetaNetX MNXR95203

17. MAR03128, EC 1.3.8.7, 1.3.8.8, 1.3.8.9, 1.3.99.-
   FAD + myristoyl-CoA → (2E)-tetradecenoyl-CoA + FADH2  (mitochondria)
   Genes: ACADVL or ACADL or ACADM or ACAD9
   Evidence: PMID 13295225, 1540149
   KEGG R03990; MetaNetX MNXR95300 Closed in the default model.

18. MAR03129, EC 4.2.1.17
   (2E)-tetradecenoyl-CoA + H2O → (S)-3-hydroxytetradecanoyl-CoA  (mitochondria)
   Genes: HADHA and EHHADH and ECHS1
   Evidence: PMID 8012501, 8188243, 1550553
   KEGG R04740; MetaNetX MNXR105373, MNXR97891 Closed in the default model.

19. MAR03130, EC 1.1.1.35, 1.1.1.211
   (S)-3-hydroxytetradecanoyl-CoA + NAD+ → 3-oxotetradecanoyl-CoA + H+ + NADH  (mitochondria)
   Genes: HSD17B10 and HADHA and HADH
   Evidence: PMID 10231530, 10329704, 1550553, 1651711, 7150615, 8188243, 8687463, 9553139, 1550553
   KEGG R04739; MetaNetX MNXR100547

20. MAR03132, EC 2.3.1.16, 1.1.1.211
   3-oxotetradecanoyl-CoA + CoA → acetyl-CoA + lauroyl-CoA  (mitochondria)
   Genes: HADHA and HADHB and ACAA2
   Evidence: PMID 1121274, 1679347, 3194209, 6378901, 8241273, 1550553
   KEGG R03858; MetaNetX MNXR95201

21. MAR03135, EC 1.3.8.7, 1.3.8.8, 1.3.8.9, 1.3.99.-
   FAD + lauroyl-CoA → (2E)-dodecenoyl-CoA + FADH2  (mitochondria)
   Genes: ACADVL or ACADL or ACADM or ACAD9
   Evidence: PMID 13295225, 1540149
   KEGG R03857; MetaNetX MNXR95299 Closed in the default model.

22. MAR03136, EC 4.2.1.17
   (2E)-dodecenoyl-CoA + H2O → (S)-3-hydroxydodecanoyl-CoA  (mitochondria)
   Genes: HADHA and EHHADH and ECHS1
   Evidence: PMID 8012501, 8188243, 13295248
   KEGG R04170; MetaNetX MNXR97890

23. MAR03137, EC 1.1.1.35, 1.1.1.211
   (S)-3-hydroxydodecanoyl-CoA + NAD+ → 3-oxododecanoyl-CoA + H+ + NADH  (mitochondria)
   Genes: HSD17B10 and HADHA and HADH
   Evidence: PMID 10231530, 10329704, 1550553, 1651711, 7150615, 8188243, 8687463, 9553139, 8687463
   KEGG R04741; MetaNetX MNXR100546

24. MAR03139, EC 2.3.1.16, 1.1.1.211
   3-oxododecanoyl-CoA + CoA → acetyl-CoA + decanoyl-CoA  (mitochondria)
   Genes: HADHA and HADHB and ACAA2
   Evidence: PMID 1121274, 1679347, 3194209, 6378901, 8241273, 1550553
   Rhea 31185, 31183; KEGG R04742; MetaNetX MNXR95199, MNXR95200

25. MAR03142, EC 1.3.8.7, 1.3.99.-
   decanoyl-CoA + FAD → (2E)-decenoyl-CoA + FADH2  (mitochondria)
   Genes: ACADM or ACAD9
   Evidence: PMID 13295225, 3597357
   KEGG R04754; MetaNetX MNXR109095 Closed in the default model.

26. MAR03143, EC 4.2.1.17
   (2E)-decenoyl-CoA + H2O → (S)-hydroxydecanoyl-CoA  (mitochondria)
   Genes: HADHA and EHHADH and ECHS1
   Evidence: PMID 8012501, 8188243, 13295248
   KEGG R04744; MetaNetX MNXR97889

27. MAR03144, EC 1.1.1.35, 1.1.1.211
   (S)-hydroxydecanoyl-CoA + NAD+ → 3-oxodecanoyl-CoA + H+ + NADH  (mitochondria)
   Genes: HSD17B10 and HADHA and HADH
   Evidence: PMID 10231530, 10329704, 1550553, 1651711, 7150615, 8188243, 8687463, 9553139, 8687463
   KEGG R04743; MetaNetX MNXR100545

28. MAR03146, EC 2.3.1.16, 1.1.1.211
   3-oxodecanoyl-CoA + CoA → acetyl-CoA + octanoyl-CoA  (mitochondria)
   Genes: HADHA and HADHB and ACAA2
   Evidence: PMID 1121274, 1679347, 3194209, 6378901, 8241273, 1550553
   Rhea 31089, 31087; KEGG R03778; MetaNetX MNXR95198

29. MAR03149, EC 1.3.8.7, 1.3.99.-
   FAD + octanoyl-CoA → (2E)-octenoyl-CoA + FADH2  (mitochondria)
   Genes: ACADM or ACAD9
   Evidence: PMID 13295225, 3597357
   KEGG R03777; MetaNetX MNXR95304 Closed in the default model.

30. MAR03150, EC 4.2.1.17
   (2E)-octenoyl-CoA + H2O → (S)-hydroxyoctanoyl-CoA  (mitochondria)
   Genes: HADHA and EHHADH and ECHS1
   Evidence: PMID 8012501, 8188243, 13295248
   KEGG R04746; MetaNetX MNXR97888

31. MAR03151, EC 1.1.1.35, 1.1.1.211
   (S)-hydroxyoctanoyl-CoA + NAD+ → 3-oxooctanoyl-CoA + H+ + NADH  (mitochondria)
   Genes: HSD17B10 and HADHA and HADH
   Evidence: PMID 10231530, 10329704, 1550553, 1651711, 7150615, 8188243, 8687463, 9553139, 8687463
   KEGG R04745; MetaNetX MNXR100544

32. MAR03153, EC 2.3.1.16, 1.1.1.211
   3-oxooctanoyl-CoA + CoA → acetyl-CoA + hexanoyl-CoA  (mitochondria)
   Genes: HADHA and HADHB and ACAA2
   Evidence: PMID 1121274, 1679347, 3194209, 6378901, 8241273, 1550553
   Rhea 31205, 31203; KEGG R04747; MetaNetX MNXR109092

33. MAR03156, EC 1.3.8.5
   FAD + hexanoyl-CoA → (2E)-hexenoyl-CoA + FADH2  (mitochondria)
   Genes: ACADSB
   Evidence: PMID 13295225, 3597357
   KEGG R04751; MetaNetX MNXR109093

34. MAR03157, EC 4.2.1.17
   (2E)-hexenoyl-CoA + H2O → (S)-hydroxyhexanoyl-CoA  (mitochondria)
   Genes: HADHA and EHHADH and ECHS1
   Evidence: PMID 8012501, 8188243, 13295248
   KEGG R04749; MetaNetX MNXR97886

35. MAR03158, EC 1.1.1.35, 1.1.1.211
   (S)-hydroxyhexanoyl-CoA + NAD+ → 3-oxohexanoyl-CoA + H+ + NADH  (mitochondria)
   Genes: HSD17B10 and HADHA and HADH
   Evidence: PMID 10231530, 10329704, 1550553, 1651711, 7150615, 8188243, 8687463, 9553139, 8687463
   KEGG R04748; MetaNetX MNXR100543

36. MAR03160, EC 2.3.1.16, 1.1.1.211
   3-oxohexanoyl-CoA + CoA → acetyl-CoA + butyryl-CoA  (mitochondria)
   Genes: HADHA and HADHB and ACAA2
   Evidence: PMID 10806397, 1121274, 1679347, 1735445, 1979337, 2048733, 3194209, 6378901, 8241273, 1550553
   KEGG R01177; MetaNetX MNXR95196

37. MAR03398, EC 4.2.1.17, 1.1.1.35, 1.1.1.211, 1.3.8.7, 1.3.8.8, 1.3.8.9, 2.3.1.16
   (9E)-tetradecenoyl-CoA + 6 CoA + 5 FAD + 6 H2O + 6 NAD+ → 7 acetyl-CoA + 5 FADH2 + 6 H+ + 6 NADH  (mitochondria)
   Genes: ACAA1 or HSD17B10 or ACADVL or HADHA or ACADL or ACADM or ECHS1 or HADHB or HADH or ACAA2 or ACAD9 Closed in the default model.

38. MAR03406, EC 4.2.1.17, 1.1.1.35, 1.1.1.211, 1.3.8.7, 1.3.8.8, 1.3.8.9, 2.3.1.16
   (13Z)-octadecenoyl-CoA + 8 CoA + 7 FAD + 8 H2O + 8 NAD+ → 9 acetyl-CoA + 7 FADH2 + 8 H+ + 8 NADH  (mitochondria)
   Genes: ACAA1 or HSD17B10 or ACADVL or HADHA or ACADL or ACADM or ECHS1 or HADHB or HADH or ACAA2 or ACAD9 Closed in the default model.

39. MAR03407, EC 4.2.1.17, 1.1.1.35, 1.1.1.211, 1.3.8.7, 1.3.8.8, 1.3.8.9, 2.3.1.16
   (9E)-octadecenoyl-CoA + 8 CoA + 7 FAD + 8 H2O + 8 NAD+ → 9 acetyl-CoA + 7 FADH2 + 8 H+ + 8 NADH  (mitochondria)
   Genes: ACAA1 or HSD17B10 or ACADVL or HADHA or ACADL or ACADM or ECHS1 or HADHB or HADH or ACAA2 or ACAD9 Closed in the default model.

40. MAR03408, EC 4.2.1.17, 1.1.1.35, 1.1.1.211, 1.3.8.7, 1.3.8.8, 1.3.8.9, 2.3.1.16
   (7Z)-octadecenoyl-CoA + 8 CoA + 7 FAD + 8 H2O + 8 NAD+ → 9 acetyl-CoA + 7 FADH2 + 8 H+ + 8 NADH  (mitochondria)
   Genes: ACAA1 or HSD17B10 or ACADVL or HADHA or ACADL or ACADM or ECHS1 or HADHB or HADH or ACAA2 or ACAD9 Closed in the default model.

41. MAR03409, EC 4.2.1.17, 1.1.1.35, 1.1.1.211, 1.3.8.7, 1.3.8.8, 1.3.8.9, 2.3.1.16
   (6Z,9Z)-octadecadienoyl-CoA + 8 CoA + 6 FAD + 8 H2O + 8 NAD+ → 9 acetyl-CoA + 6 FADH2 + 8 H+ + 8 NADH  (mitochondria)
   Genes: ACAA1 or HSD17B10 or ACADVL or HADHA or ACADL or ACADM or ECHS1 or HADHB or HADH or ACAA2 or ACAD9 Closed in the default model.

42. MAR03411, EC 4.2.1.17, 1.1.1.35, 1.1.1.211, 1.3.8.7, 1.3.8.8, 1.3.8.9, 2.3.1.16
   9-eicosenoyl-CoA + 9 CoA + 8 FAD + 9 H2O + 9 NAD+ → 10 acetyl-CoA + 8 FADH2 + 9 H+ + 9 NADH  (mitochondria)
   Genes: ACAA1 or HSD17B10 or ACADVL or HADHA or ACADL or ACADM or ECHS1 or HADHB or HADH or ACAA2 or ACAD9 Closed in the default model.

43. MAR03413, EC 4.2.1.17, 1.1.1.35, 1.1.1.211, 1.3.8.7, 1.3.8.8, 1.3.8.9, 2.3.1.16
   (8Z,11Z)-eicosadienoyl-CoA + 9 CoA + 7 FAD + 9 H2O + 9 NAD+ → 10 acetyl-CoA + 7 FADH2 + 9 H+ + 9 NADH  (mitochondria)
   Genes: ACAA1 or HSD17B10 or ACADVL or HADHA or ACADL or ACADM or ECHS1 or HADHB or HADH or ACAA2 or ACAD9 Closed in the default model.

44. MAR03414, EC 4.2.1.17, 1.1.1.35, 1.1.1.211, 1.3.8.7, 1.3.8.8, 1.3.8.9, 2.3.1.16
   (5Z,8Z,11Z)-eicosatrienoyl-CoA + 9 CoA + 6 FAD + 9 H2O + 9 NAD+ → 10 acetyl-CoA + 6 FADH2 + 9 H+ + 9 NADH  (mitochondria)
   Genes: ACAA1 or HSD17B10 or ACADVL or HADHA or ACADL or ACADM or ECHS1 or HADHB or HADH or ACAA2 or ACAD9 Closed in the default model.

45. MAR03416, EC 4.2.1.17, 1.1.1.35, 1.1.1.211, 1.3.8.7, 1.3.8.8, 1.3.8.9, 2.3.1.16
   (11Z)-docosenoyl-CoA + 10 CoA + 9 FAD + 10 H2O + 10 NAD+ → 11 acetyl-CoA + 9 FADH2 + 10 H+ + 10 NADH  (mitochondria)
   Genes: ACAA1 or HSD17B10 or ACADVL or HADHA or ACADL or ACADM or ECHS1 or HADHB or HADH or ACAA2 or ACAD9 Closed in the default model.

46. MAR03421, EC 4.2.1.17, 1.1.1.35, 1.1.1.211, 1.3.8.7, 1.3.8.8, 1.3.8.9, 2.3.1.16
   (7Z,10Z,13Z,16Z)-docosatetraenoyl-CoA + 10 CoA + 6 FAD + 10 H2O + 10 NAD+ → 11 acetyl-CoA + 6 FADH2 + 10 H+ + 10 NADH  (mitochondria)
   Genes: ACAA1 or HSD17B10 or ACADVL or HADHA or ACADL or ACADM or ECHS1 or HADHB or HADH or ACAA2 or ACAD9 Closed in the default model.

47. MAR03422, EC 4.2.1.17, 1.1.1.35, 1.1.1.211, 1.3.8.7, 1.3.8.8, 1.3.8.9, 2.3.1.16
   (4Z,7Z,10Z,13Z,16Z)-docosapentaenoyl-CoA + 10 CoA + 5 FAD + 10 H2O + 10 NAD+ → 11 acetyl-CoA + 5 FADH2 + 10 H+ + 10 NADH  (mitochondria)
   Genes: ACAA1 or HSD17B10 or ACADVL or HADHA or ACADL or ACADM or ECHS1 or HADHB or HADH or ACAA2 or ACAD9 Closed in the default model.

48. MAR03423, EC 4.2.1.17, 1.1.1.35, 1.1.1.211, 1.3.8.7, 1.3.8.8, 1.3.8.9, 2.3.1.16
   (11Z,14Z)-eicosadienoyl-CoA + 9 CoA + 7 FAD + 9 H2O + 9 NAD+ → 10 acetyl-CoA + 7 FADH2 + 9 H+ + 9 NADH  (mitochondria)
   Genes: ACAA1 or HSD17B10 or ACADVL or HADHA or ACADL or ACADM or ECHS1 or HADHB or HADH or ACAA2 or ACAD9 Closed in the default model.

49. MAR03424, EC 4.2.1.17, 1.1.1.35, 1.1.1.211, 1.3.8.7, 1.3.8.8, 1.3.8.9, 2.3.1.16
   (13Z,16Z)-docosadienoyl-CoA + 10 CoA + 8 FAD + 10 H2O + 10 NAD+ → 11 acetyl-CoA + 8 FADH2 + 10 H+ + 10 NADH  (mitochondria)
   Genes: ACAA1 or HSD17B10 or ACADVL or HADHA or ACADL or ACADM or ECHS1 or HADHB or HADH or ACAA2 or ACAD9 Closed in the default model.

50. MAR03425, EC 4.2.1.17, 1.1.1.35, 1.1.1.211, 1.3.8.7, 1.3.8.8, 1.3.8.9, 2.3.1.16
   10,13,16-docosatrienoyl-CoA + 10 CoA + 7 FAD + 10 H2O + 10 NAD+ → 11 acetyl-CoA + 7 FADH2 + 10 H+ + 10 NADH  (mitochondria)
   Genes: ACAA1 or HSD17B10 or ACADVL or HADHA or ACADL or ACADM or ECHS1 or HADHB or HADH or ACAA2 or ACAD9 Closed in the default model.

51. MAR03426, EC 4.2.1.17, 1.1.1.35, 1.1.1.211, 1.3.8.7, 1.3.8.8, 1.3.8.9, 2.3.1.16
   8 CoA + 5 FAD + 8 H2O + linolenoyl-CoA + 8 NAD+ → 9 acetyl-CoA + 5 FADH2 + 8 H+ + 8 NADH  (mitochondria)
   Genes: ACAA1 or HSD17B10 or ACADVL or HADHA or ACADL or ACADM or ECHS1 or HADHB or HADH or ACAA2 or ACAD9 Closed in the default model.

52. MAR09719, EC 4.2.1.17, 1.1.1.35, 1.1.1.211, 1.3.8.7, 1.3.8.8, 1.3.8.9, 2.3.1.16
   (6Z,9Z,12Z,15Z)-octadecatetraenoyl-CoA + 8 CoA + 4 FAD + 8 H2O + 8 NAD+ → 9 acetyl-CoA + 4 FADH2 + 8 H+ + 8 NADH  (mitochondria)
   Genes: ACAA1 or HSD17B10 or ACADVL or HADHA or ACADL or ACADM or ECHS1 or HADHB or HADH or ACAA2 or ACAD9 Closed in the default model.

53. MAR03427, EC 4.2.1.17, 1.1.1.35, 1.1.1.211, 1.3.8.7, 1.3.8.8, 1.3.8.9, 2.3.1.16
   (8Z,11Z,14Z,17Z)-eicosatetraenoyl-CoA + 9 CoA + 5 FAD + 9 H2O + 9 NAD+ → 10 acetyl-CoA + 5 FADH2 + 9 H+ + 9 NADH  (mitochondria)
   Genes: ACAA1 or HSD17B10 or ACADVL or HADHA or ACADL or ACADM or ECHS1 or HADHB or HADH or ACAA2 or ACAD9 Closed in the default model.

54. MAR03428, EC 4.2.1.17, 1.1.1.35, 1.1.1.211, 1.3.8.7, 1.3.8.8, 1.3.8.9, 2.3.1.16
   (5Z,8Z,11Z,14Z,17Z)-eicosapentaenoyl-CoA + 9 CoA + 4 FAD + 9 H2O + 9 NAD+ → 10 acetyl-CoA + 4 FADH2 + 9 H+ + 9 NADH  (mitochondria)
   Genes: ACAA1 or HSD17B10 or ACADVL or HADHA or ACADL or ACADM or ECHS1 or HADHB or HADH or ACAA2 or ACAD9 Closed in the default model.

55. MAR03429, EC 4.2.1.17, 1.1.1.35, 1.1.1.211, 1.3.8.7, 1.3.8.8, 1.3.8.9, 2.3.1.16
   (7Z,10Z,13Z,16Z,19Z)-docosapentaenoyl-CoA + 10 CoA + 5 FAD + 10 H2O + 10 NAD+ → 11 acetyl-CoA + 5 FADH2 + 10 H+ + 10 NADH  (mitochondria)
   Genes: ACAA1 or HSD17B10 or ACADVL or HADHA or ACADL or ACADM or ECHS1 or HADHB or HADH or ACAA2 or ACAD9 Closed in the default model.

56. MAR03430, EC 4.2.1.17, 1.1.1.35, 1.1.1.211, 1.3.8.7, 1.3.8.8, 1.3.8.9, 2.3.1.16
   (4Z,7Z,10Z,13Z,16Z,19Z)-docosahexaenoyl-CoA + 10 CoA + 4 FAD + 10 H2O + 10 NAD+ → 11 acetyl-CoA + 4 FADH2 + 10 H+ + 10 NADH  (mitochondria)
   Genes: ACAA1 or HSD17B10 or ACADVL or HADHA or ACADL or ACADM or ECHS1 or HADHB or HADH or ACAA2 or ACAD9 Closed in the default model.

57. MAR03431, EC 4.2.1.17, 1.1.1.35, 1.1.1.211, 1.3.8.7, 1.3.8.8, 1.3.8.9, 2.3.1.16
   (11Z,14Z,17Z)-eicosatrienoyl-CoA + 9 CoA + 6 FAD + 9 H2O + 9 NAD+ → 10 acetyl-CoA + 6 FADH2 + 9 H+ + 9 NADH  (mitochondria)
   Genes: ACAA1 or HSD17B10 or ACADVL or HADHA or ACADL or ACADM or ECHS1 or HADHB or HADH or ACAA2 or ACAD9 Closed in the default model.

58. MAR03432, EC 4.2.1.17, 1.1.1.35, 1.1.1.211, 1.3.8.7, 1.3.8.8, 1.3.8.9, 2.3.1.16
   13,16,19-docosatrienoyl-CoA + 10 CoA + 7 FAD + 10 H2O + 10 NAD+ → 11 acetyl-CoA + 7 FADH2 + 10 H+ + 10 NADH  (mitochondria)
   Genes: ACAA1 or HSD17B10 or ACADVL or HADHA or ACADL or ACADM or ECHS1 or HADHB or HADH or ACAA2 or ACAD9 Closed in the default model.

59. MAR03433, EC 4.2.1.17, 1.1.1.35, 1.1.1.211, 1.3.8.7, 1.3.8.8, 1.3.8.9, 2.3.1.16
   10,13,16,19-docosatetraenoyl-CoA + 10 CoA + 6 FAD + 10 H2O + 10 NAD+ → 11 acetyl-CoA + 6 FADH2 + 10 H+ + 10 NADH  (mitochondria)
   Genes: ACAA1 or HSD17B10 or ACADVL or HADHA or ACADL or ACADM or ECHS1 or HADHB or HADH or ACAA2 or ACAD9 Closed in the default model.

Genes: ACADVL, ACADL, ACADM, ACAD9, HADHA, EHHADH, ECHS1, HSD17B10, HADH, HADHB, ACAA2, ACADSB, ACAA1